# Cardiolipin Biosynthesis CL(10:0/10:0/i-24:0/i-24:0) (SMP0175869, PW177561)

Organism: Homo sapiens
Category: Metabolic

## Summary
Cardiolipin (CL) is an important component of the inner mitochondrial membrane where it constitutes about 20% of the total lipid composition. It is essential for the optimal function of numerous enzymes that are involved in mitochondrial energy metabolism (Wikipedia). Cardiolipin biosynthesis occurs mainly in the mitochondria, but there also exists an alternative synthesis route for CDP-diacylglycerol that takes place in the endoplasmic reticulum. This second route may supplement this pathway. All membrane-localized enzymes are coloured dark green in the image. First, dihydroxyacetone phosphate (or glycerone phosphate) from glycolysis is used by the cytosolic enzyme glycerol-3-phosphate dehydrogenase [NAD(+)] to synthesize sn-glycerol 3-phosphate. Second, the mitochondrial outer membrane enzyme glycerol-3-phosphate acyltransferase esterifies an acyl-group to the sn-1 position of sn-glycerol 3-phosphate to form 1-acyl-sn-glycerol 3-phosphate (lysophosphatidic acid or LPA). Third, the enzyme 1-acyl-sn-glycerol-3-phosphate acyltransferase converts LPA into phosphatidic acid (PA or 1,2-diacyl-sn-glycerol 3-phosphate) by esterifying an acyl-group to the sn-2 position of the glycerol backbone. PA is then transferred to the inner mitochondrial membrane to continue cardiolipin synthesis. Fourth, magnesium-dependent phosphatidate cytidylyltransferase catalyzes the conversion of PA into CDP-diacylglycerol. Fifth, CDP-diacylglycerol--glycerol-3-phosphate 3-phosphatidyltransferase synthesizes phosphatidylglycerophosphate (PGP). Sixth, phosphatidylglycerophosphatase and protein-tyrosine phosphatase dephosphorylates PGP to form phosphatidylglycerol (PG). Last, cardiolipin synthase catalyzes the synthesis of cardiolipin by transferring a phosphatidyl group from a second CDP-diacylglycerol to PG. It requires a divalent metal cation cofactor.

## Proteins
Glycerol-3-phosphate dehydrogenase [NAD(+)], cytoplasmic (GPD1, P21695); 1-Acyl-sn-glycerol-3-phosphate acyltransferase epsilon (AGPAT5, Q9NUQ2); Phosphatidate cytidylyltransferase 2 (CDS2, O95674); CDP-diacylglycerol--glycerol-3-phosphate 3-phosphatidyltransferase, mitochondrial (PGS1, Q32NB8); Phosphatidylglycerophosphatase and protein-tyrosine phosphatase 1 (PTPMT1, Q8WUK0); Cardiolipin synthase (CRLS1, Q9UJA2); Glycerol-3-phosphate acyltransferase

## Genes in the diagram
GPAM

## Metabolites
CDP-DG(10:0/10:0); CDP-DG(i-24:0/i-24:0); Coenzyme A; Cytidine monophosphate; Cytidine triphosphate; Decanoyl-CoA; Dihydroxyacetone phosphate; Glycerol 3-phosphate; Hydrogen Ion; LysoPA(10:0/0:0); NAD; NADH; PA(10:0/10:0); PG(16:0/16:0); PGP(10:0/10:0); Phosphate; Pyrophosphate; Water

## Reactions among these elements
1. Dihydroxyacetone phosphate + NADH => Glycerol 3-phosphate + NAD; enzyme: Glycerol-3-phosphate dehydrogenase [NAD(+)], cytoplasmic (GPD1)
2. Decanoyl-CoA + Glycerol 3-phosphate => Coenzyme A + LysoPA(10:0/0:0); enzyme: Glycerol-3-phosphate acyltransferase (GPAM), glycerol-3-phosphate acyltransferase
3. LysoPA(10:0/0:0) + Decanoyl-CoA => Coenzyme A + PA(10:0/10:0); enzyme: 1-Acyl-sn-glycerol-3-phosphate acyltransferase epsilon

## References
PMID 16678169, PMID 21173190, PMID 22409430, PMID 16460752, PMID 24549054, PMID 7772607, PMID 14702039, PMID 17974005